One subsystem of S_flexneri (behzadk/ParaGEM), a genome-scale metabolic model of an organism or community that the file does not name: 61 reactions and 53 genes.
The model file names no subsystems; reactions are grouped by the subsystem or pathway that their identifiers have in BiGG, VMH, KEGG or MetaCyc, so a group may be only a fragment of its pathway.

1. Enterobacterial common antigen transferase (flippase, cytoplasm to periplasm)
   Undecaprenyl-diphospho N-acetylglucosamine-N-acetylmannosaminuronate-N-acetamido-4,6-dideoxy-D-galactose [cytosol] => Undecaprenyl-diphospho N-acetylglucosamine-N-acetylmannosaminuronate-N-acetamido-4,6-dideoxy-D-galactose [periplasm]
   Genes: AAP18895_1

2. Enterobacterial common antigen polymerase (periplasm)
   2 Undecaprenyl-diphospho N-acetylglucosamine-N-acetylmannosaminuronate-N-acetamido-4,6-dideoxy-D-galactose => (enterobacterial common antigen)x2 undecaprenyl-diphosphate + H+ + Undecaprenyl diphosphate  (periplasm)
   Genes: AAP18893_1 and AAP18902_1

3. Enterobacterial common antigen polymerase (periplasm)
   (enterobacterial common antigen)x2 undecaprenyl-diphosphate + Undecaprenyl-diphospho N-acetylglucosamine-N-acetylmannosaminuronate-N-acetamido-4,6-dideoxy-D-galactose => (enterobacterial common antigen)x3 undecaprenyl-diphosphate + H+ + Undecaprenyl diphosphate  (periplasm)
   Genes: AAP18893_1 and AAP18902_1

4. Enterobacterial common antigen polymerase (periplasm)
   (enterobacterial common antigen)x3 undecaprenyl-diphosphate + Undecaprenyl-diphospho N-acetylglucosamine-N-acetylmannosaminuronate-N-acetamido-4,6-dideoxy-D-galactose => (enterobacterial common antigen)x4 undecaprenyl-diphosphate + H+ + Undecaprenyl diphosphate  (periplasm)
   Genes: AAP18893_1 and AAP18902_1

5. Enterobacterial common antigen (x4) O-antigen ligase (periplasm)
   Core oligosaccharide lipid A + (enterobacterial common antigen)x4 undecaprenyl-diphosphate => (enterobacterial common antigen)x4 core oligosaccharide lipid A + H+ + Undecaprenyl diphosphate  (periplasm)

6. Enterobacterial common antigen (x4) core oligosaccharide lipid A transport via ABC system (periplasm to extracellular)
   ATP [cytosol] + H2O [cytosol] + (enterobacterial common antigen)x4 core oligosaccharide lipid A [periplasm] => ADP [cytosol] + H+ [cytosol] + Phosphate [cytosol] + (enterobacterial common antigen)x4 core oligosaccharide lipid A [extracellular space]
   Genes: AAP18519_1 and AAP18520_1 and AAP18521_1 and AAP19434_1 and AAP19435_1

7. Lipid A core kinase (periplasm)
   Core oligosaccharide lipid A + Undecaprenyl diphosphate => Core oligosaccharide lipid A diphosphate + Undecaprenyl phosphate  (periplasm)
   Genes: AAP17597_1

8. Core oligosaccharide lipid A diphosphate transport via ABC system (periplasm to extracellular)
   ATP [cytosol] + H2O [cytosol] + Core oligosaccharide lipid A diphosphate [periplasm] => ADP [cytosol] + H+ [cytosol] + Phosphate [cytosol] + Core oligosaccharide lipid A diphosphate [extracellular space]
   Genes: AAP18519_1 and AAP18520_1 and AAP18521_1 and AAP19434_1 and AAP19435_1

9. Undecaprenyl phosphate transport (cytoplasm to periplasm)
   Undecaprenyl phosphate [periplasm] => Undecaprenyl phosphate [cytosol]

10. Undecaprenyl phosphate-L-Ara4FN transferase
   Undecaprenyl phosphate + Uridine 5''-diphospho-{beta}-4-deoxy-4-formamido-L-arabinose => Undecaprenyl phosphate-4-amino-4-formyl-L-arabinose + UDP  (cytosol)
   Genes: AAP15848_1 or AAP17666_1

11. Undecaprenyl phosphate-L-Ara4FN formylase
   H2O + Undecaprenyl phosphate-4-amino-4-formyl-L-arabinose => Formate + Undecaprenyl phosphate-4-amino-4-deoxy-L-arabinose  (cytosol)
   Genes: AAP17668_1

12. Transport (cytoplasm to periplasm)
   Undecaprenyl phosphate-4-amino-4-deoxy-L-arabinose [cytosol] => Undecaprenyl phosphate-4-amino-4-deoxy-L-arabinose [periplasm]
   Genes: AAP17670_1 and AAP17671_1

13. 4-amino-4-deoxy-L-arabinotransferase (LPS lipid A modification, periplasmic face of membrane))
   Core oligosaccharide lipid A + Undecaprenyl phosphate-4-amino-4-deoxy-L-arabinose => 4-Amino-4-deoxy-L-arabinose modified core oligosaccharide lipid A + Undecaprenyl phosphate  (periplasm)
   Genes: AAP17669_1

14. Arabinose modified core oligosaccharide lipid A transport via ABC system (periplasm to extracellular)
   ATP [cytosol] + H2O [cytosol] + 4-Amino-4-deoxy-L-arabinose modified core oligosaccharide lipid A [periplasm] => ADP [cytosol] + H+ [cytosol] + Phosphate [cytosol] + 4-Amino-4-deoxy-L-arabinose modified core oligosaccharide lipid A [extracellular space]
   Genes: AAP18519_1 and AAP18520_1 and AAP18521_1 and AAP19434_1 and AAP19435_1

15. KDO(2)-lipid IV A transport via ABC system (periplasm to extracellular)
   ATP [cytosol] + H2O [cytosol] + KDO(2)-lipid IV(A) [periplasm] => ADP [cytosol] + H+ [cytosol] + Phosphate [cytosol] + KDO(2)-lipid IV(A) [extracellular space]
   Genes: AAP18519_1 and AAP18520_1 and AAP18521_1 and AAP19434_1 and AAP19435_1

16. 3-deoxy -D-manno-octulosonic -acid 8-phosphate synthase, EC 2.5.1.55
   D-Arabinose 5-phosphate + H2O + Phosphoenolpyruvate => 3-Deoxy-D-manno-octulosonate 8-phosphate + Phosphate  (cytosol)
   Genes: AAP16717_1

17. 3-deoxy-manno-octulosonate-8-phosphatase, EC 3.1.3.45
   H2O + 3-Deoxy-D-manno-octulosonate 8-phosphate => 3-Deoxy-D-manno-2-octulosonate + Phosphate  (cytosol)
   Genes: AAP18518_1

18. 3-deoxy-manno-octulosonate cytidylyltransferase, EC 2.7.7.38
   CTP + 3-Deoxy-D-manno-2-octulosonate => CMP-3-deoxy-D-manno-octulosonate + Diphosphate  (cytosol)
   Genes: AAP16429_1

19. 3-deoxy-D-manno-octulosonic acid transferase, EC 2.4.99.12
   CMP-3-deoxy-D-manno-octulosonate + 2,3,2'3'-Tetrakis(beta-hydroxymyristoyl)-D-glucosaminyl-1,6-beta-D-glucosamine 1,4'-bisphosphate => CMP + H+ + KDO-lipid IV(A)  (cytosol)
   Genes: AAP19073_1

20. 3-deoxy-D-manno-octulosonic acid transferase, EC 2.4.99.13
   CMP-3-deoxy-D-manno-octulosonate + KDO-lipid IV(A) => CMP + H+ + KDO(2)-lipid IV(A)  (cytosol)
   Genes: AAP19073_1

21. Endotoxin Synthesis (lauroyl transferase), EC 2.3.1.241
   Dodecanoyl-ACP (n-C12:0ACP) + KDO(2)-lipid IV(A) => Acyl carrier protein + KDO(2)-lipid IV(A) with laurate  (cytosol)
   Genes: AAP16569_1

22. UDP-N-acetylglucosamine acyltransferase, EC 2.3.1.129
   (R)-3-Hydroxytetradecanoyl-[acyl-carrier protein] + UDP-N-acetyl-D-glucosamine <=> Acyl carrier protein + UDP-3-O-(3-hydroxytetradecanoyl)-N-acetylglucosamine  (cytosol)
   Genes: AAP15714_1 or (AAP15714_1 and AAP16605_1)

23. UDP-3-O-acetylglucosamine deacetylase, EC 3.5.1.108
   H2O + UDP-3-O-(3-hydroxytetradecanoyl)-N-acetylglucosamine => Acetate + UDP-3-O-(3-hydroxytetradecanoyl)-D-glucosamine  (cytosol)
   Genes: AAP15639_1

24. UDP-3-O-(3-hydroxymyristoyl)glucosamine acyltransferase, EC 2.3.1.191
   (R)-3-Hydroxytetradecanoyl-[acyl-carrier protein] + UDP-3-O-(3-hydroxytetradecanoyl)-D-glucosamine => Acyl carrier protein + H+ + UDP-2,3-bis(3-hydroxytetradecanoyl)glucosamine  (cytosol)
   Genes: AAP15712_1

25. Lipid A disaccaride synthase, EC 2.4.1.182
   2,3-Bis(3-hydroxytetradecanoyl)-beta-D-glucosaminyl 1-phosphate + UDP-2,3-bis(3-hydroxytetradecanoyl)glucosamine => H+ + Lipid A Disaccharide + UDP  (cytosol)
   Genes: AAP15715_1

26. Tetraacyldisaccharide 4'kinase, EC 2.7.1.130
   ATP + Lipid A Disaccharide => ADP + H+ + 2,3,2'3'-Tetrakis(beta-hydroxymyristoyl)-D-glucosaminyl-1,6-beta-D-glucosamine 1,4'-bisphosphate  (cytosol)
   Genes: AAP16426_1

27. UDP-sugar hydrolase, EC 3.6.1.54
   H2O + UDP-2,3-bis(3-hydroxytetradecanoyl)glucosamine => 2 H+ + 2,3-Bis(3-hydroxytetradecanoyl)-beta-D-glucosaminyl 1-phosphate + UMP  (cytosol)
   Genes: AAP15957_1 or AAP15985_1

28. Endotoxin Synthesis (myristoyl transferase), EC 2.3.1.243
   KDO(2)-lipid IV(A) with laurate + Myristoyl-ACP (n-C14:0ACP) => Acyl carrier protein + KDO(2)-lipid (A)  (cytosol)
   Genes: AAP17246_1

29. Heptosyltransferase I (LPS core synthesis), EC 2.4
   ADP-L-glycero-D-manno-heptose + KDO(2)-lipid (A) => ADP + H+ + Heptosyl-kdo2-lipidA  (cytosol)
   Genes: AAP19084_1

30. Heptosyltransferase II (LPS core synthesis), EC 2
   ADP-L-glycero-D-manno-heptose + Heptosyl-kdo2-lipidA => ADP + H+ + Heptosyl-heptosyl-kdo2-lipidA  (cytosol)
   Genes: AAP19085_1

31. LPS heptose kinase I (LPS core synthesis)
   ATP + Heptosyl-heptosyl-kdo2-lipidA => ADP + H+ + Phospho-heptosyl-heptosyl-kdo2-lipidA  (cytosol)
   Genes: AAP17652_1 or AAP19078_1

32. Heptosyltransferase III (LPS core synthesis)
   ADP-L-glycero-D-manno-heptose + Phospho-heptosyl-heptosyl-kdo2-lipidA => ADP + H+ + Heptosyl-phospho-heptosyl-heptosyl-kdo2-lipidA  (cytosol)
   Genes: AAP19076_1

33. LPS heptose kinase II (LPS core synthesis)
   ATP + Heptosyl-phospho-heptosyl-heptosyl-kdo2-lipidA => ADP + H+ + Phospho-heptosyl-phospho-heptosyl-heptosyl-kdo2-lipidA  (cytosol)
   Genes: AAP19080_1

34. 3-deoxy-D-manno-octulosonic acid transferase III (LPS core biosynthesis)
   CMP-3-deoxy-D-manno-octulosonate + Phospho-heptosyl-phospho-heptosyl-heptosyl-kdo2-lipidA => CMP + H+ + Kdo-phospho-heptosyl-phospho-heptosyl-heptosyl-kdo2-lipidA  (cytosol)

35. Rhamnosyltransferase I (LPS core biosynthesis)
   DTDP-L-rhamnose + Kdo-phospho-heptosyl-phospho-heptosyl-heptosyl-kdo2-lipidA => DTDP + H+ + Inner core oligosaccharide lipid A (E coli)  (cytosol)

36. Glucosyltransferase I (LPS core synthesis)
   Inner core oligosaccharide lipid A (E coli) + UDPglucose => Glucosyl-inner core oligosaccharide lipid A + H+ + UDP  (cytosol)
   Genes: AAP19077_1

37. Galactosyltransferase I (LPS core synthesis)
   Glucosyl-inner core oligosaccharide lipid A + UDPglucose => Galactosyl-glucosyl-inner core oligosaccharide lipid A + H+ + UDP  (cytosol)

38. Glucosyltransferase II (LPS core synthesis)
   Galactosyl-glucosyl-inner core oligosaccharide lipid A + UDPglucose => Glucosyl-galactosyl-glucosyl-inner core oligosaccharide lipid A + H+ + UDP  (cytosol)
   Genes: AAP19079_1

39. Glucosyltransferase III (LPS core synthesis)
   Glucosyl-galactosyl-glucosyl-inner core oligosaccharide lipid A + UDPglucose => Glucosyl-glucosyl-galactosyl-glucosyl-inner core oligosaccharide lipid A + H+ + UDP  (cytosol)
   Genes: AAP17916_1 or AAP19081_1

40. Heptosyltransferase IV (LPS core synthesis), EC 2.4.1.56
   ADP-L-glycero-D-manno-heptose + Glucosyl-glucosyl-galactosyl-glucosyl-inner core oligosaccharide lipid A => ADP + Core oligosaccharide lipid A + H+  (cytosol)

41. Core oligosaccharide lipid A transport via ABC system (periplasm)
   ATP [cytosol] + Core oligosaccharide lipid A [cytosol] + H2O [cytosol] => ADP [cytosol] + H+ [cytosol] + Phosphate [cytosol] + Core oligosaccharide lipid A [periplasm]
   Genes: AAP15926_1 or AAP16425_1

42. Core oligosaccharide lipid A transport via ABC system (periplasm to extracellular)
   ATP [cytosol] + H2O [cytosol] + Core oligosaccharide lipid A [periplasm] => ADP [cytosol] + H+ [cytosol] + Phosphate [cytosol] + Core oligosaccharide lipid A [extracellular space]
   Genes: AAP18519_1 and AAP18520_1 and AAP18521_1 and AAP19434_1 and AAP19435_1

43. Core oligosaccharide lipid A:hexadecanoate transferase (n-C16:0) (extracellular membrane)
   Core oligosaccharide lipid A + H+ + Hexadecanoate (n-C16:0) => H2O + Hepta-acylated core oligosaccharide lipid A (E. coli)  (extracellular space)
   Genes: AAP16165_1

44. Lipid A transport via ABC system (periplasm)
   ATP [cytosol] + H2O [cytosol] + KDO(2)-lipid (A) [cytosol] => ADP [cytosol] + H+ [cytosol] + Phosphate [cytosol] + KDO(2)-lipid (A) [periplasm]
   Genes: AAP15926_1 or AAP16425_1

45. Lipid A transport via ABC system (periplasm to extracellular)
   ATP [cytosol] + H2O [cytosol] + KDO(2)-lipid (A) [periplasm] => ADP [cytosol] + H+ [cytosol] + Phosphate [cytosol] + KDO(2)-lipid (A) [extracellular space]
   Genes: AAP18519_1 and AAP18520_1 and AAP18521_1 and AAP19434_1 and AAP19435_1

46. Lipid A:hexadecanoate transferase (n-C16:0) (extracellular membrane)
   H+ + Hexadecanoate (n-C16:0) + KDO(2)-lipid (A) => H2O + Hepta-acylated KDO(2)-lipid (A)  (extracellular space)
   Genes: AAP16165_1

47. Phosphoethanolamine transferase (c-C16:1)
   KDO(2)-lipid (A) + Phosphatidylethanolamine (dihexadec-9enoyl, n-C16:1) => 1,2-Diacyl-sn-glycerol (dihexadec-9-enoyl, n-C16:1) + Phosphoethanolamine KDO(2)-lipid (A)  (periplasm)
   Genes: AAP18665_1 or AAP19157_1

48. Phosphoethanolamine lipid A transport via ABC system (periplasm to extracellular)
   ATP [cytosol] + H2O [cytosol] + Phosphoethanolamine KDO(2)-lipid (A) [periplasm] => ADP [cytosol] + H+ [cytosol] + Phosphate [cytosol] + Phosphoethanolamine KDO(2)-lipid (A) [extracellular space]
   Genes: AAP18519_1 and AAP18520_1 and AAP18521_1 and AAP19434_1 and AAP19435_1

49. Phosphoethanolamine transferase (c-C16:1)
   KDO(2)-lipid (A) + Phosphatidylethanolamine (dioctadec-11-enoyl, n-C18:1) => 1,2-Diacyl-sn-glycerol (dioctadec-11-enoyl, n-C18:1) + Phosphoethanolamine KDO(2)-lipid (A)  (periplasm)
   Genes: AAP18665_1 or AAP19157_1

50. Endotoxin Synthesis (palmitoleoyl ACP)
   Cis-hexadec-9-enoyl-[acyl-carrier protein] (n-C16:1) + KDO(2)-lipid IV(A) => Acyl carrier protein + KDO(2)-lipid IV(A) with palmitoleoyl  (cytosol)
   Genes: AAP17765_1

51. Endotoxin Synthesis (myristoyl transferase)
   KDO(2)-lipid IV(A) with palmitoleoyl + Myristoyl-ACP (n-C14:0ACP) => Acyl carrier protein + Cold adapted KDO(2)-lipid (A)  (cytosol)
   Genes: AAP17246_1

52. Lipid (cold) A transport via ABC system (periplasm)
   ATP [cytosol] + H2O [cytosol] + Cold adapted KDO(2)-lipid (A) [cytosol] => ADP [cytosol] + H+ [cytosol] + Phosphate [cytosol] + Cold adapted KDO(2)-lipid (A) [periplasm]
   Genes: AAP16425_1

53. Cold lipid A transport via ABC system (periplasm to extracellular)
   ATP [cytosol] + H2O [cytosol] + Cold adapted KDO(2)-lipid (A) [periplasm] => ADP [cytosol] + H+ [cytosol] + Phosphate [cytosol] + Cold adapted KDO(2)-lipid (A) [extracellular space]
   Genes: AAP18519_1 and AAP18520_1 and AAP18521_1 and AAP19434_1 and AAP19435_1

54. Sedoheptulose 7-phosphate isomerase, EC 5.3.1.28
   Sedoheptulose 7-phosphate => D-Glycero-D-manno-heptose 7-phosphate  (cytosol)
   Genes: AAP15818_1 or AAP17929_1 or AAP18471_1

55. D-glycero-D-manno-heptose 7-phosphate kinase
   ATP + D-Glycero-D-manno-heptose 7-phosphate => ADP + D-Glycero-D-manno-heptose 1,7-bisphosphate + H+  (cytosol)
   Genes: AAP18381_1

56. D-glycero-D-manno-heptose 1,7-bisphosphate phosphatase
   D-Glycero-D-manno-heptose 1,7-bisphosphate + H2O => D-Glycero-D-manno-heptose 1-phosphate + Phosphate  (cytosol)
   Genes: AAP15733_1

57. D-glycero-D-manno-hepose 1-phosphate adenyltransferase, EC 2.7.7.70
   ATP + D-Glycero-D-manno-heptose 1-phosphate + H+ => ADP-D-glycero-D-manno-heptose + Diphosphate  (cytosol)
   Genes: AAP18381_1

58. ADP-D-glycero-D-manno-heptose epimerase, EC 5.1.3.20
   ADP-D-glycero-D-manno-heptose => ADP-L-glycero-D-manno-heptose  (cytosol)
   Genes: AAP19086_1

59. UDP-glucuronate C-4'' decarboxylase, EC 1.1.1.305
   Nicotinamide adenine dinucleotide + UDP-D-glucuronate => CO2 + Nicotinamide adenine dinucleotide - reduced + UDP-4-keto-pyranose  (cytosol)
   Genes: AAP17667_1

60. UDP-4''-ketopentose:UDP-4-amino-4-deoxy-L-arabinose aminotransferase, EC 2.6.1.87
   L-Glutamate + UDP-4-keto-pyranose <=> 2-Oxoglutarate + Uridine 5''-diphospho-{beta}-4-deoxy-4-amino-L-arabinose  (cytosol)
   Genes: AAP17665_1

61. UDP-L-Ara4N formyltransferase, EC 2.1.2.13
   10-Formyltetrahydrofolate + Uridine 5''-diphospho-{beta}-4-deoxy-4-amino-L-arabinose => H+ + 5,6,7,8-Tetrahydrofolate + Uridine 5''-diphospho-{beta}-4-deoxy-4-formamido-L-arabinose  (cytosol)
   Genes: AAP17667_1

Genes: AAP18519_1, AAP18520_1, AAP18521_1, AAP19434_1, AAP19435_1, AAP19086_1, AAP15926_1, AAP16425_1, AAP17597_1, AAP18893_1, AAP18902_1, AAP18895_1, AAP16569_1, AAP17246_1, AAP17765_1, AAP19077_1, AAP19079_1, AAP17916_1, AAP19081_1, AAP18381_1, AAP15733_1, AAP17652_1, AAP19078_1, AAP19080_1, AAP19084_1, AAP19085_1, AAP19076_1, AAP16429_1, AAP18518_1, AAP16717_1, AAP17669_1, AAP16165_1, AAP15715_1, AAP19073_1, AAP18665_1, AAP19157_1, AAP15818_1, AAP17929_1, AAP18471_1, AAP16426_1, AAP15712_1, AAP15714_1, AAP16605_1, AAP17667_1, AAP17665_1, AAP15639_1, AAP17670_1, AAP17671_1, AAP17668_1, AAP15848_1, AAP17666_1, AAP15957_1, AAP15985_1

Subsystem: Lipopolysaccharide Biosynthesis / Recycling